Drug metabolism in Escherichia coli 2860050
Subsystem of AGORA2 Escherichia coli 2860050, a genome-scale metabolic model of Escherichia coli 2860050, version 2.01. It holds 185 reactions and 4 genes.

- 1-hydroxy S-ibuprofen-glucuronide + H2O -> 1-hydroxy S-ibuprofen + D-glucuronate + H+ in the cytosol. 1-hydroxy S-ibuprofen beta-glucuronidase, encoded by 1116021.3.1863_56.peg.
- 1-OH-midazolam-glucuronide + H2O -> 1-OH-midazolam + D-glucuronate in the cytosol. 1-OH-midazolam-glucuronide beta-glucuronidase, encoded by 1116021.3.1863_56.peg.
- 2-hydroxy-atorvastatin-acyl-glucuronide + H2O -> 2-hydroxy-atorvastatin-acid / ortho-hydroxy-atorvastatin acid + D-glucuronate + H+ in the cytosol. 2-hydroxy-atorvastatin-acyl-glucuronide beta-glucuronidase, encoded by 1116021.3.1863_56.peg.
- 2-hydroxy-atorvastatin-lactone-glucuronide + H2O -> 2-hydroxy-atorvastatin-lactone / ortho-hydroxy-atorvastatin lactone + D-glucuronate in the cytosol. 2-hydroxy-atorvastatin-lactone-glucuronide beta-glucuronidase, encoded by 1116021.3.1863_56.peg.
- 2-hydroxy S-ibuprofen-glucuronide + H2O -> 2-hydroxy-S-ibuprofen + D-glucuronate + H+ in the cytosol. 2-hydroxy-S-ibuprofen beta-glucuronidase, encoded by 1116021.3.1863_56.peg.
- 2-Hydroxy Carbamazepine Glucuronide + H2O -> 2-Hydroxycarbamazepine + D-glucuronate in the cytosol. 2-Hydroxy Carbamazepine Glucuronide beta-glucuronidase, encoded by 1116021.3.1863_56.peg.
- 2-Hydroxymetronidazole Glucuronide + H2O -> 2-Hydroxymetronidazole + D-glucuronate in the cytosol. 2-Hydroxymetronidazole Glucuronide beta-glucuronidase, encoded by 1116021.3.1863_56.peg.
- 3-hydroxy S-ibuprofen-glucuronide + H2O -> 3-hydroxy S-ibuprofen + D-glucuronate + H+ in the cytosol. 3-hydroxy S-ibuprofen beta-glucuronidase, encoded by 1116021.3.1863_56.peg.
- 3-Hydroxy Carbamazepine Glucuronide + H2O -> 3-Hydroxycarbamazepine + D-glucuronate in the cytosol. 3-Hydroxy Carbamazepine Glucuronide beta-glucuronidase, encoded by 1116021.3.1863_56.peg.
- 3-Hydroxydesloratadine Glucuronide + H2O -> 3-Hydroxydesloratadine + D-glucuronate in the cytosol. 3-Hydroxydesloratadine Glucuronide beta-glucuronidase, encoded by 1116021.3.1863_56.peg.
- 3-Hydroxy N-Desethylamiodarone Glucuronide (3-Hydroxy_MDEA_Glc) (M15) + H2O -> 3-Hydroxy N-Desethylamiodarone (3-Hydroxy_MDEA) (M8) + D-glucuronate in the cytosol. 3-Hydroxy N-Desethylamiodarone Glucuronide (3-Hydroxy_MDEA_Glc) (M15) beta-glucuronidase, encoded by 1116021.3.1863_56.peg.
- 3-Hydroxymorphinan O-Glucuronide + H2O -> 3-Hydroxymorphinan + D-glucuronate in the cytosol. 3-Hydroxymorphinan O-Glucuronide beta-glucuronidase, encoded by 1116021.3.1863_56.peg.
- 4-Dehydroxytempol 1-O-Glucuronide + H2O -> 4-Dehydroxytempol + D-glucuronate + H+ in the cytosol. 4-Dehydroxytempol 1-O-Glucuronide beta-glucuronidase, encoded by 1116021.3.1863_56.peg.
- 4-OH-midazolam-glucuronide + H2O -> 4-OH-midazolam + D-glucuronate in the cytosol. 4-OH-midazolam-glucuronide beta-glucuronidase, encoded by 1116021.3.1863_56.peg.
- 4-Hydroxydiclofenac Glucuronide + H2O -> 4-Hydroxydiclofenac + D-glucuronate + H+ in the cytosol. 4-Hydroxydiclofenac Glucuronide beta-glucuronidase, encoded by 1116021.3.1863_56.peg.
- 4-Hydroxybenzyl Ketoprofen Glucuronide + H2O -> 4-Hydroxybenzyl Ketoprofen + D-glucuronate + H+ in the cytosol. 4-Hydroxybenzyl Ketoprofen Glucuronide beta-glucuronidase, encoded by 1116021.3.1863_56.peg.
- 4-Hydroxy Levamisole Glucuronide + H2O -> 4-Hydroxy Levamisole (M1) + D-glucuronate in the cytosol. 4-Hydroxy Levamisole Glucuronide beta-glucuronidase, encoded by 1116021.3.1863_56.peg.
- 4-Hydroxymethamphetamine Glucuronide + H2O -> 4-Hydroxymethamphetamine + D-glucuronate + H+ in the cytosol. 4-Hydroxymethamphetamine Glucuronide beta-glucuronidase, encoded by 1116021.3.1863_56.peg.
- 4-Hydroxypropranolol Glucuronide + H2O -> 4-Hydroxypropanolol + D-glucuronate in the cytosol. 4-Hydroxypropranolol Glucuronide beta-glucuronidase, encoded by 1116021.3.1863_56.peg.
- 4-Hydroxy Triazolam Glucuronide + H2O -> 4-Hydroxytriazolam + D-glucuronate in the cytosol. 4-Hydroxy Triazolam Glucuronide beta-glucuronidase, encoded by 1116021.3.1863_56.peg.
- 4-Hydroxyvoriconazole Glucuronide + H2O -> 4-Hydroxyvoriconazole + D-glucuronate + H+ in the cytosol. 4-Hydroxyvoriconazole Glucuronide beta-glucuronidase, encoded by 1116021.3.1863_56.peg.
- 5,6-Dihydro-5-fluorouracil + NADP+ <-> 5-Fluorouracil + H+ + NADPH in the cytosol. Dihydrouracil Dehydrogenase (NADP) (5,6-dihydro-fluorouracil), encoded by 1116021.3.2423_36.peg.
- 5-hydroxy-fluvastatin-glucuronide + H2O -> 5-hydroxy-fluvastatin + D-glucuronate in the cytosol. 5-hydroxy-fluvastatin-glucuronide beta-glucuronidase, encoded by 1116021.3.1863_56.peg.
- 5-Hydroxy-Sulfapyridine-O-Glucuronide + H2O -> 5-Hydroxy-Sulfapyridine + D-glucuronate + H+ in the cytosol. 5-Hydroxy-Sulfapyridine-O-Glucuronide beta-glucuronidase, encoded by 1116021.3.1863_56.peg.
- 6-beta-OH-gliclazide-glucuronide + H2O -> 6-beta-OH-gliclazide + D-glucuronate in the cytosol. 6-beta-OH-gliclazide-glucuronide beta-glucuronidase, encoded by 1116021.3.1863_56.peg.
- 6-hydroxy-fluvastatin-glucuronide + H2O -> 6-hydroxy-fluvastatin + D-glucuronate in the cytosol. 6-hydroxy-fluvastatin-glucuronide beta-glucuronidase, encoded by 1116021.3.1863_56.peg.
- 7-beta-OH-gliclazide-glucuronide + H2O -> 7-beta-OH-gliclazide + D-glucuronate in the cytosol. 7-beta-OH-gliclazide beta-glucuronidase, encoded by 1116021.3.1863_56.peg.
- 7-hydroxy-Efavirenz Glucuronide + H2O -> 7-hydroxy-Efavirenz + D-glucuronate + H+ in the cytosol. 7-hydroxy-Efavirenz Glucuronide beta-glucuronidase, encoded by 1116021.3.1863_56.peg.
- 8,14-Dihydroxyefavirenz Glucuronide + H2O -> 8,14-Dihydroxyefavirenz + D-glucuronate + H+ in the cytosol. 8 14-Dihydroxyefavirenz Glucuronide beta-glucuronidase, encoded by 1116021.3.1863_56.peg.
- 8-hydroxy-Efavirenz Glucuronide + H2O -> 8-hydroxy-Efavirenz + D-glucuronate + H+ in the cytosol. 8-hydroxy-Efavirenz Glucuronide beta-glucuronidase, encoded by 1116021.3.1863_56.peg.
- 5-Aminosalicylic Acid (Mesalamine) + Acetyl-CoA -> N-Acetyl-5-Aminosalicylic Acid + CoA in the cytosol. 5-aminosalicylic acid acetylation, encoded by 1116021.3.1632_48.peg.
- Acetaminophen glucuronide + H2O -> acetaminophen/ paracetamol + D-glucuronate in the cytosol. Acetaminophen glucuronide beta-glucuronidase, encoded by 1116021.3.1863_56.peg.
- Acetaminophen Glucuronide + H2O -> acetaminophen/ paracetamol + D-glucuronate in the cytosol. Acetaminophen Glucuronide beta-glucuronidase, encoded by 1116021.3.1863_56.peg.
- Acetyl 4-Aminobenzoylglycine Glucuronide + H2O -> Acetyl 4-Aminobenzoylglycine + D-glucuronate in the cytosol. Acetyl 4-Aminobenzoylglycine Glucuronide beta-glucuronidase, encoded by 1116021.3.1863_56.peg.
- O2 [periplasm] + R788 (Fostamatinib) [periplasm] -> CO2 [periplasm] + H+ [cytosol] + phosphate [cytosol] + R406 [periplasm]. Glycerone Phosphate Phosphohydrolase (Fostamatinib), periplasmatic, no gene assigned.
- 4-Hydroxyalprazolam Glucuronide + H2O -> 4-Hydroxyalprazolam + D-glucuronate in the cytosol. 4-Hydroxyalprazolam Glucuronide beta-glucuronidase, encoded by 1116021.3.1863_56.peg.
- Alpha-Hydroxyalprazolam Glucuronide + H2O -> Alpha-Hydroxyalprazolam + D-glucuronate in the cytosol. Alpha-Hydroxyalprazolam Glucuronide beta-glucuronidase, encoded by 1116021.3.1863_56.peg.
- Desmethylalfentanil Glucuronide (AM14 Glucuronide) + H2O -> Desmethylalfentanil (AM14) + D-glucuronate + H+ in the cytosol. Desmethylalfentanil Glucuronide (AM14 Glucuronide) beta-glucuronidase, encoded by 1116021.3.1863_56.peg.
- AM1c-glucuronide (cyclosporine) + H2O -> AM1c (cyclosporine) + D-glucuronate in the cytosol. AM1c-glucuronide (cyclosporine) beta-glucuronidase, encoded by 1116021.3.1863_56.peg.
- N-(4-Hydroxyphenyl)Propanamide Glucuronide (AM5 Glucuronide) + H2O -> N-(4-Hydroxyphenyl)Propanamide (AM5) + D-glucuronate + H+ in the cytosol. N-(4-Hydroxyphenyl)Propanamide Glucuronide (AM5 Glucuronide) beta-glucuronidase, encoded by 1116021.3.1863_56.peg.
- Desmethylnoralfentanil Glucuronide (AM6 Glucuronide) + H2O -> Desmethylnoralfentanil (AM6) + D-glucuronate + H+ in the cytosol. Desmethylnoralfentanil Glucuronide (AM6 Glucuronide) beta-glucuronidase, encoded by 1116021.3.1863_56.peg.
- Carboxylamiodarone Glucuronide (M19) + H2O -> Carboxylamiodarone (M12) + D-glucuronate + H+ in the cytosol. Carboxylamiodarone Glucuronide (M19) beta-glucuronidase, encoded by 1116021.3.1863_56.peg.
- Amiodarone Glucuronide (M16) + H2O -> Amiodarone + D-glucuronate + H+ in the cytosol. Amiodarone Glucuronide (M16) beta-glucuronidase, encoded by 1116021.3.1863_56.peg.
- Amantadine M6 Glucuronide + H2O -> Oxidation Product Of M3 M6 + D-glucuronate in the cytosol. Amantadine M6 Glucuronide beta-glucuronidase, encoded by 1116021.3.1863_56.peg.
- 4-Aminobenzoylglycine Glucuronide + H2O -> 4-Aminobenzoylglycine + D-glucuronate in the cytosol. 4-Aminobenzoylglycine Glucuronide beta-glucuronidase, encoded by 1116021.3.1863_56.peg.
- atorvastatin-acyl-glucuronide / G2 -> atorvastatin-lactone + D-glucuronate in the cytosol. atorvastatin-acyl-glucuronide / G2 beta-glucuronidase, encoded by 1116021.3.1863_56.peg.
- atorvastatin-ether-glucuronide -G1 + 2 H2O -> atorvastatin-acid + 2 D-glucuronate in the cytosol. atorvastatin-ether-glucuronide -G1 beta-glucuronidase, encoded by 1116021.3.1863_56.peg.
- atorvastatin-lactone-ether-glucuronide / G3 + H2O -> atorvastatin-lactone + D-glucuronate in the cytosol. atorvastatin-lactone-ether-glucuronide / G3 beta-glucuronidase, encoded by 1116021.3.1863_56.peg.
- Bis-(P-Hydroxy-Phenyl)-Pyridyl-2-Methane Glucuronide + H2O -> (Bis-(P-Hydroxyphenyl)-Pyridyl-2-Methane + D-glucuronate + H+ in the cytosol. Bis-(P-Hydroxy-Phenyl)-Pyridyl-2-Methane Glucuronide beta-glucuronidase, encoded by 1116021.3.1863_56.peg.
- BILR M10 + H2O -> BILR 355 + D-glucuronate + H+ in the cytosol. BILR M10 beta-glucuronidase, encoded by 1116021.3.1863_56.peg.
- BILR M12 + H2O -> BILR M7 + D-glucuronate + H+ in the cytosol. BILR M12 beta-glucuronidase, encoded by 1116021.3.1863_56.peg.
- BILR M15 + H2O -> BILR M14 + D-glucuronate + H+ in the cytosol. BILR M15 beta-glucuronidase, encoded by 1116021.3.1863_56.peg.
- BILR M16 + H2O -> BILR 355 + D-glucuronate + H+ in the cytosol. BILR M16 beta-glucuronidase, encoded by 1116021.3.1863_56.peg.
- Bosentan Glucuronide + H2O -> Bosentan + D-glucuronate + H+ in the cytosol. Bosentan Glucuronide beta-glucuronidase, encoded by 1116021.3.1863_56.peg.
- Benzoic Acid Glucuronide + H2O -> benzoate + D-glucuronate + H+ in the cytosol. Benzoic Acid Glucuronide beta-glucuronidase, encoded by 1116021.3.1863_56.peg.
- Chloramphenicol [periplasm] + H+ [cytosol] + NADPH [cytosol] <-> H2O [cytosol] + NADP+ [cytosol] + Nitrosochloramphenicol [periplasm]. Chloramphenicol Microbiota nitroreduction, periplasmatic, no gene assigned.
- S-carboxy ibuprofen glucuronide + H2O -> S-carboxy ibuprofen + D-glucuronate + H+ in the cytosol. S-carboxy ibuprofen beta-glucuronidase, encoded by 1116021.3.1863_56.peg.
- Carbamazepine Glucuronide + H2O -> Carbamazepine + D-glucuronate in the cytosol. Carbamazepine Glucuronide beta-glucuronidase, encoded by 1116021.3.1863_56.peg.
- 4 H+ [cytosol] + 0.5 O2 [cytosol] + Ubiquinol-8 [cytosol] -> H2O [cytosol] + 4 H+ [periplasm] + Ubiquinone-8 [cytosol]. Cytochrome Cbb3 oxidase (Ubiquinol), periplasmatic, no gene assigned.
- CD6168 Glucuronide + H2O -> CD6168 + D-glucuronate + 2 H+ in the cytosol. CD6168 Glucuronide beta-glucuronidase, encoded by 1116021.3.1863_56.peg.
- Chloramphenicol 3-Glucuronide + H2O -> Chloramphenicol + D-glucuronate in the cytosol. Chloramphenicol 3-Glucuronide beta-glucuronidase, encoded by 1116021.3.1863_56.peg.
- Carboxycelecoxib Glucuronide + H2O -> Carboxycelecoxib + D-glucuronate + H+ in the cytosol. Carboxycelecoxib Glucuronide beta-glucuronidase, encoded by 1116021.3.1863_56.peg.
- Celecoxib Glucuronide + H2O -> Celecoxib + D-glucuronate in the cytosol. Celecoxib Glucuronide beta-glucuronidase, encoded by 1116021.3.1863_56.peg.
- Clopidogrel Acyl-Beta-D-Glucuronide + H2O -> Clopidogrel Carboxylic Acid + D-glucuronate in the cytosol. Clopidogrel Acyl-Beta-D-Glucuronide beta-glucuronidase, encoded by 1116021.3.1863_56.peg.
- cerivastatin-M1-glucuronide + H2O -> cerivastatin-M1 + D-glucuronate in the cytosol. cerivastatin-M1-glucuronide beta-glucuronidase, encoded by 1116021.3.1863_56.peg.
- cerivastatin-M23-glucuronide + H2O -> cerivastatin-M23 + D-glucuronate in the cytosol. cerivastatin-M23-glucuronide beta-glucuronidase, encoded by 1116021.3.1863_56.peg.
- Clonazepam [periplasm] + 3 H+ [cytosol] + 3 NADPH [cytosol] <-> 7-Aminoclonazepam [periplasm] + 2 H2O [cytosol] + 3 NADP+ [cytosol]. Clonazepam Microbiota nitroreduction, periplasmatic, no gene assigned.
- Deaminated Amiodarone Glucuronide (M14) + H2O -> Deaminated Amiodarone (M5) + D-glucuronate in the cytosol. Deaminated Amiodarone Glucuronide (M14) beta-glucuronidase, encoded by 1116021.3.1863_56.peg.
- Diclofenac Acyl Glucuronide + H2O -> Diclofenac + D-glucuronate + H+ in the cytosol. Diclofenac Acyl Glucuronide beta-glucuronidase, encoded by 1116021.3.1863_56.peg.
- Di-N-Desethylamiodarone Glucuronide Conjugate (DDEA_Glc) + H2O -> Di-N-Desethylamiodarone (DDEA) + D-glucuronate in the cytosol. Di-N-Desethylamiodarone Glucuronide Conjugate (DDEA_Glc) beta-glucuronidase, encoded by 1116021.3.1863_56.peg.
- Desmethylastemozole Glucuronide + H2O -> Desmethylastemizole + D-glucuronate in the cytosol. Desmethylastemozole Glucuronide beta-glucuronidase, encoded by 1116021.3.1863_56.peg.
- Digoxin 16-Glucuronide + H2O -> Digoxin + D-glucuronate + H+ in the cytosol. Digoxin 16-Glucuronide beta-glucuronidase, encoded by 1116021.3.1863_56.peg.
- Deleobuvir Glucuronide + H2O -> Deleobuvir + D-glucuronate + 2 H+ in the cytosol. Deleobuvir Glucuronide beta-glucuronidase, encoded by 1116021.3.1863_56.peg.
- Donepezil Metabolite M11 + H2O -> 6-O-Desmethyldonepezil + D-glucuronate in the cytosol. Donepezil Metabolite M11 beta-glucuronidase, encoded by 1116021.3.1863_56.peg.
- Donepezil Metabolite M12 + H2O -> 5-O-Desmethyl Donepezil + D-glucuronate in the cytosol. Donepezil Metabolite M12 beta-glucuronidase, encoded by 1116021.3.1863_56.peg.
- Donepezil Metabolite M13 + H2O -> Donepezil Metabolite M9 + D-glucuronate in the cytosol. Donepezil Metabolite M13 beta-glucuronidase, encoded by 1116021.3.1863_56.peg.
- Donepezil Metabolite M14 + H2O -> Donepezil Metabolite M9 + D-glucuronate in the cytosol. Donepezil Metabolite M14 beta-glucuronidase, encoded by 1116021.3.1863_56.peg.
- Etravarine Dihydroxylated Glucuronide + H2O -> Etravarine Dihydroxylated (M4, M5, M6) + D-glucuronate + H+ in the cytosol. Etravarine Dihydroxylated Glucuronide beta-glucuronidase, encoded by 1116021.3.1863_56.peg.
- Dihydroxyvoriconazole Glucuronide + H2O -> Dihydroxyvoriconazole + D-glucuronate + H+ in the cytosol. Dihydroxyvoriconazole Glucuronide beta-glucuronidase, encoded by 1116021.3.1863_56.peg.
- Dextrorphan O-Glucuronide + H2O -> Dextrorphan + D-glucuronate + H+ in the cytosol. Dextrorphan O-Glucuronide beta-glucuronidase, encoded by 1116021.3.1863_56.peg.
- Efavirenz Glucuronide + H2O -> Efavirenz + D-glucuronate + H+ in the cytosol. Efavirenz Glucuronide beta-glucuronidase, encoded by 1116021.3.1863_56.peg.
- Eltrombopag Glucuronide (M2) + H2O -> Eltrombopag + D-glucuronate + H+ in the cytosol. Eltrombopag Glucuronide (M2) beta-glucuronidase, encoded by 1116021.3.1863_56.peg.
- Eltrombopag M4 (Glucuronide Conjugate) + H2O -> D-glucuronate + H+ + Sb_Y (Intermediate Of M4) in the cytosol. Eltrombopag M4 (Glucuronide Conjugate) beta-glucuronidase, encoded by 1116021.3.1863_56.peg.
- 17beta-estradiol 3-glucosiduronic acid + H2O -> Estradiol c + D-glucuronate + H+ in the cytosol. Estradiol-17-glucuronide beta-glucuronidase, encoded by 1116021.3.1863_56.peg.
- 16-Glucuronide-estriol + H2O -> Estriol c + D-glucuronate + H+ in the cytosol. Estriol-16-glucuronide beta-glucuronidase, encoded by 1116021.3.1863_56.peg.
- estrone 3-glucosiduronic acid + H2O -> Estrone cytosol + D-glucuronate + H+ in the cytosol. Estrone-3-glucuronide beta-glucuronidase, encoded by 1116021.3.1863_56.peg.
- Ezetimibe Glucuronide + H2O -> Ezetimibe + D-glucuronate in the cytosol. Ezetimibe Glucuronide beta-glucuronidase, encoded by 1116021.3.1863_56.peg.
- 5-Fluorocytosine + H2O + H+ -> 5-Fluorouracil + Ammonium in the cytosol. Cytosine Deaminase (5-Fluorocytosine), encoded by 1116021.3.306.peg.
- 5-Fluorocytosine + H2O + H+ -> 5-Fluorouracil + Ammonium in the periplasm. Cytosine Deaminase (5-Fluorocytosine), periplasmatic, no gene assigned.
- fluvstatin-glucuronide + H2O -> fluvastatin + D-glucuronate in the cytosol. fluvstatin-glucuronide beta-glucuronidase, encoded by 1116021.3.1863_56.peg.
- des-isopropyl-dihydro-fluvastatin-tetranor-glucuronide + H2O -> des-isopropyl-dihydro-fluvastatin-tetranor + D-glucuronate in the cytosol. des-isopropyl-dihydro-fluvastatin-tetranor-glucuronide beta-glucuronidase, encoded by 1116021.3.1863_56.peg.
- Galantamine Glucuronide + H2O -> D-glucuronate + Galantamine in the cytosol. Galantamine Glucuronide beta-glucuronidase, encoded by 1116021.3.1863_56.peg.
- Gemfibrozil 1-O-Beta-Glucuronide + H2O -> D-glucuronate + Gemfibrozil + H+ in the cytosol. Gemfibrozil 1-O-Beta-Glucuronide beta-glucuronidase, encoded by 1116021.3.1863_56.peg.
- M3 Glucuronide + H2O -> D-glucuronate + Gemfibrozil M3 (Benzoic Acid Metabolite) + H+ in the cytosol. M3 Glucuronide beta-glucuronidase, encoded by 1116021.3.1863_56.peg.
- M2 Glucuronide + H2O -> D-glucuronate + Gemfibrozil M2 (Benzyl Alcohol Metabolite) + H+ in the cytosol. M2 Glucuronide beta-glucuronidase, encoded by 1116021.3.1863_56.peg.
- M1 Glucuronide + H2O -> D-glucuronate + Gemfibrozil M1 (4-Ring Hydroxylated Metabolite) + H+ in the cytosol. M1 Glucuronide beta-glucuronidase, encoded by 1116021.3.1863_56.peg.
- glucuronide-thiomethyl-acetaminophen conjugate + H2O -> D-glucuronate + thiomethyl-conjugate-acetaminophen in the cytosol. glucuronide-thiomethyl-acetaminophen conjugate beta-glucuronidase, encoded by 1116021.3.1863_56.peg.
- ATP [cytosol] + H2O [cytosol] + potassium [periplasm] -> ADP [cytosol] + H+ [periplasm] + potassium [cytosol] + phosphate [cytosol]. H+/K+ Gastric/Non-Gastric P-ATPase And ABC ATPase, periplasmatic (EC 3.6.3.10, 3.6.3.12), no gene assigned.
- H2O + Hesperetin 3,7-Diglucuronide -> D-glucuronate + Hesperetin 7-O-Glucuronide (Aglycone Of Hesperidin) in the cytosol. Hesperetin 3 7-Diglucuronide beta-glucuronidase, encoded by 1116021.3.1863_56.peg.
- H2O + Hesperetin 7-O-Glucuronide (Aglycone Of Hesperidin) -> D-glucuronate + Hesperetin in the cytosol. Hesperetin 7-O-Glucuronide (Aglycone Of Hesperidin) beta-glucuronidase, encoded by 1116021.3.1863_56.peg.
- H2O + Hesperetin 3,7-Diglucuronide -> D-glucuronate + Hesperetin 3-O-Glucuronide (Aglycone Of Hesperidin) in the cytosol. Hesperetin 3 7-Diglucuronide beta-glucuronidase, encoded by 1116021.3.1863_56.peg.
- H2O + Hesperetin 3-O-Glucuronide (Aglycone Of Hesperidin) -> D-glucuronate + Hesperetin in the cytosol. Hesperetin 3-O-Glucuronide (Aglycone Of Hesperidin) beta-glucuronidase, encoded by 1116021.3.1863_56.peg.
- H2O + Hesperetin 3-O-Glucuronide 7-Sulfate -> D-glucuronate + H+ + Hesperetin 7-O-Sulfate in the cytosol. Hesperetin 3-O-Glucuronide 7-Sulfate beta-glucuronidase, encoded by 1116021.3.1863_56.peg.
- H2O + Hesperetin 7-O-Glucuronide 3-Sulfate -> D-glucuronate + H+ + Hesperetin 3-O-Sulfate in the cytosol. Hesperetin 7-O-Glucuronide 3-Sulfate beta-glucuronidase, encoded by 1116021.3.1863_56.peg.
- H2O + ibuprofen acyl glucuronide -> D-glucuronate + H+ + ibuprofen-S in the cytosol. ibuprofen acyl glucuronide beta-glucuronidase, encoded by 1116021.3.1863_56.peg.
- H2O + Indomethacin Glucuronide -> D-glucuronate + H+ + Indomethacin in the cytosol. Indomethacin Glucuronide beta-glucuronidase, encoded by 1116021.3.1863_56.peg.
- H2O + Indanyl Glucuronide M1 -> D-glucuronate + H+ + Indinavir in the cytosol. Indanyl Glucuronide M1 beta-glucuronidase, encoded by 1116021.3.1863_56.peg.
- Acetyl-CoA + Isoniazid <-> N-Acetylisoniazid + CoA in the cytosol. 5-aminosalicylic acid acetylation, encoded by 1116021.3.1632_48.peg.
- H2O + Isosorbide 5-Mononitrate 2-Beta-D-Glucuronide -> D-glucuronate + Isosorbide 5-Mononitrate in the cytosol. Isosorbide 5-Mononitrate 2-Beta-D-Glucuronide beta-glucuronidase, encoded by 1116021.3.1863_56.peg.
- H2O + Ketoprofen Glucuronide -> D-glucuronate + H+ + Ketoprofen (2-(3-Benzoylphenyl)Propionic Acid) in the cytosol. Ketoprofen Glucuronide beta-glucuronidase, encoded by 1116021.3.1863_56.peg.
- H2O + Losartan-N1-glucuronide -> D-glucuronate + H+ + Losartan in the cytosol. Losartan-N1-glucuronide beta-glucuronidase, encoded by 1116021.3.1863_56.peg.
- H2O + Losartan-M4 (glucuronide derivative) -> D-glucuronate + H+ + Losartan-E3174/ losartan-M6 in the cytosol. Losartan-M4 (glucuronide derivative) beta-glucuronidase, encoded by 1116021.3.1863_56.peg.
- H2O + Losartan-N2-glucuronide / Losartan-M7 -> D-glucuronate + H+ + Losartan in the cytosol. Losartan-N2-glucuronide / Losartan-M7 beta-glucuronidase, encoded by 1116021.3.1863_56.peg.
- H2O + Midazolam-Glucuronide -> D-glucuronate + H+ + Midazolam in the cytosol. Midazolam-glucuronide beta-glucuronidase, encoded by 1116021.3.1863_56.peg.
- H2O + Midazolam Glucuronide -> D-glucuronate + Midazolam in the cytosol. Midazolam Glucuronide beta-glucuronidase, encoded by 1116021.3.1863_56.peg.
- H2O + Misonidazole Glucuronide -> D-glucuronate + Misonidazole in the cytosol. Misonidazole Glucuronide beta-glucuronidase, encoded by 1116021.3.1863_56.peg.
- H2O + Morphine 3-Glucuronide -> D-glucuronate + H+ + Morphine in the cytosol. Morphine 3-Glucuronide beta-glucuronidase, encoded by 1116021.3.1863_56.peg.
- H2O + Morphine 6-Glucuronide -> D-glucuronate + H+ + Morphine in the cytosol. Morphine 6-Glucuronide beta-glucuronidase, encoded by 1116021.3.1863_56.peg.
- H2O + Metronidazole Beta-D-Glucuronide -> D-glucuronate + Metronidazole in the cytosol. Metronidazole Beta-D-Glucuronide beta-glucuronidase, encoded by 1116021.3.1863_56.peg.
- H2O + Nisoldipine (M5) Glucuronide -> D-glucuronate + H+ + Nisoldipine (M5) in the cytosol. Nisoldipine (M5) Glucuronide beta-glucuronidase, encoded by 1116021.3.1863_56.peg.
- H2O + H+ + Norverapamil Glucuronide -> D-glucuronate + Norverapamil in the cytosol. Norverapamil Glucuronide beta-glucuronidase, encoded by 1116021.3.1863_56.peg.
- Norverapamil [cytosol] -> Norverapamil [periplasm]. beta-glucuronidase reaction product export Norverapamil, periplasmatic, no gene assigned.
- 3 H+ [periplasm] + 3 NADPH [cytosol] + Nitrazepam, Benzalin, Neozepam [periplasm] <-> 7-Amino Nitrozepam [periplasm] + 2 H2O [periplasm] + 3 NADP+ [cytosol]. Nitrazepam Microbiota nitroreduction, periplasmatic, no gene assigned.
- N-Hydroxylated Phenacetin Glucuronide + H2O -> N-Hydroxylated Phenacetin + D-glucuronate in the cytosol. N-Hydroxylated Phenacetin Glucuronide beta-glucuronidase, encoded by 1116021.3.1863_56.peg.
- H2O + O-Desmethylepigalantamine Glucuronide -> D-glucuronate + O-Desmethylepigalantamine in the cytosol. O-Desmethylepigalantamine Glucuronide beta-glucuronidase, encoded by 1116021.3.1863_56.peg.
- H2O + O-Desmethylgalantamine Glucuronide -> D-glucuronate + O-Desmethylgalantamine in the cytosol. O-Desmethylgalantamine Glucuronide beta-glucuronidase, encoded by 1116021.3.1863_56.peg.
- H2O + Etravarine Monohydroxylated Glucuronide (M7) -> D-glucuronate + H+ + Etravarine Monohydroxylated (M1, M2, M3) in the cytosol. Etravarine Monohydroxylated Glucuronide (M7) beta-glucuronidase, encoded by 1116021.3.1863_56.peg.
- H2O + Phenobarbital O-Glucuronide -> D-glucuronate + P-Hydroxyphenobarbital in the cytosol. Phenobarbital O-Glucuronide beta-glucuronidase, encoded by 1116021.3.1863_56.peg.
- H2O + 3-(3-Hydroxyphenyl)Propionate Glucuronide -> D-glucuronate + p-hydroxyphenylpropionic acid in the cytosol. 3-(3-Hydroxyphenyl)Propionate Glucuronide beta-glucuronidase, encoded by 1116021.3.1863_56.peg.
- H2O + Phenacetin Glucuronide -> N-Hydroxylated Phenacetin + D-glucuronate in the cytosol. Phenacetin Glucuronide beta-glucuronidase, encoded by 1116021.3.1863_56.peg.
- H2O + Probenecid Acyl Beta-D-Glucuronide -> D-glucuronate + H+ + Probenecid in the cytosol. Probenecid Acyl Beta-D-Glucuronide beta-glucuronidase, encoded by 1116021.3.1863_56.peg.
- H2O + Prontosil Glucuronide -> D-glucuronate + Prontosil in the cytosol. Prontosil Glucuronide beta-glucuronidase, encoded by 1116021.3.1863_56.peg.
- H2O + Propranolol Glucuronide -> D-glucuronate + Propranolol in the cytosol. Propranolol Glucuronide beta-glucuronidase, encoded by 1116021.3.1863_56.peg.
- H2O + Paroxetine Mii Glucuronide -> D-glucuronate + H+ + Paroxetine Mii in the cytosol. Paroxetine Mii Glucuronide beta-glucuronidase, encoded by 1116021.3.1863_56.peg.
- H2O + Paroxetine Mi Glucuronide -> D-glucuronate + H+ + Paroxetine Mi in the cytosol. Paroxetine Mi Glucuronide beta-glucuronidase, encoded by 1116021.3.1863_56.peg.
- 2 H2O + pitavastatin-glucuronide -> 2 D-glucuronate + 2 H+ + pitavastatin in the cytosol. pitavastatin-glucuronide beta-glucuronidase, encoded by 1116021.3.1863_56.peg.
- H2O + pravastatin glucuronide -> D-glucuronate + pravastatin in the cytosol. pravastatin glucuronide beta-glucuronidase, encoded by 1116021.3.1863_56.peg.
- H2O + Lactam N-Glucuronide Of R406 -> D-glucuronate + H+ + R406 in the cytosol. Lactam N-Glucuronide Of R406 beta-glucuronidase, encoded by 1116021.3.1863_56.peg.
- H2O + Glucuronide R529 -> D-glucuronate + H+ + R529 in the cytosol. Glucuronide R529 beta-glucuronidase, encoded by 1116021.3.1863_56.peg.
- H2O + regorafenib-N-ß-glucuronide -> D-glucuronate + H+ + Regorafenib in the cytosol. Regorafenib-glucuronide beta-glucuronidase, encoded by 1116021.3.1863_56.peg.
- H2O + Repaglinide Acyl-Beta-D-Glucuronide -> D-glucuronate + H+ + Repaglinide in the cytosol. Repaglinide Acyl-Beta-D-Glucuronide beta-glucuronidase, encoded by 1116021.3.1863_56.peg.
- H2O + SKF 104557 Carbamyl Glucuronide -> CO2 + D-glucuronate + H+ + SKF 104557 (N-Despropyl Ropinirole) in the cytosol. SKF 104557 Carbamyl Glucuronide beta-glucuronidase, encoded by 1116021.3.1863_56.peg.
- H2O + SKF 96990 Glucuronide -> D-glucuronate + SKF 96990 in the cytosol. SKF 96990 Glucuronide beta-glucuronidase, encoded by 1116021.3.1863_56.peg.
- H2O + SKF 89124 Glucuronide -> D-glucuronate + Hydroxy Ropinirole in the cytosol. SKF 89124 Glucuronide beta-glucuronidase, encoded by 1116021.3.1863_56.peg.
- 2 H2O + rosuvastatin-glucuronide -> 2 D-glucuronate + 2 H+ + rosuvastatin in the cytosol. rosuvastatin-glucuronide beta-glucuronidase, encoded by 1116021.3.1863_56.peg.
- R-6-Hydroxywarfarin Glucuronate + H2O -> R-6-Hydroxywarfarin + D-glucuronate + 2 H+ in the cytosol. R-6-Hydroxywarfarin Glucuronate beta-glucuronidase, encoded by 1116021.3.1863_56.peg.
- R-7-Hydroxy Warfarin Glucuronate + H2O -> R-7-Hydroxywarfarin + D-glucuronate + 2 H+ in the cytosol. R-7-Hydroxy Warfarin Glucuronate beta-glucuronidase, encoded by 1116021.3.1863_56.peg.
- R-8-Hydroxywarfarin Glucuronate + H2O -> R-8-Hydroxywarfarin + D-glucuronate + 2 H+ in the cytosol. R-8-Hydroxywarfarin Glucuronate beta-glucuronidase, encoded by 1116021.3.1863_56.peg.
- H2O + SCH 488128 -> Ezetimibe + D-glucuronate in the cytosol. SCH 488128 beta-glucuronidase, encoded by 1116021.3.1863_56.peg.
- H2O + SCH 57871 Glucuronide -> D-glucuronate + SCH 57871 in the cytosol. SCH 57871 Glucuronide beta-glucuronidase, encoded by 1116021.3.1863_56.peg.
- 2-Demethylmenaquinol 8 [cytosol] + selenate [periplasm] -> 2-Demethylmenaquinone 8 [cytosol] + H2O [periplasm] + selenite [periplasm]. Selenate reductase (2-demethylmenaquinone), periplasmatic, no gene assigned.
- Menaquinol 8 [cytosol] + selenate [periplasm] -> H2O [periplasm] + Menaquinone 8 [cytosol] + selenite [periplasm]. Selenate reductase (Menaquinol), periplasmatic, no gene assigned.
- H2O + Nw 1689 Acyl Glucuronide -> D-glucuronate + H+ + Nw 1689 (N-Dealkylated Safinamide) in the cytosol. Nw 1689 Acyl Glucuronide beta-glucuronidase, encoded by 1116021.3.1863_56.peg.
- H2O + Sulfathiazole Glucuronide -> D-glucuronate + Sulfathiazole in the cytosol. Sulfathiazole Glucuronide beta-glucuronidase, encoded by 1116021.3.1863_56.peg.
- H2O + simvastatin-acyl-glucuronide -> D-glucuronate + H+ + simvastatin dihydroxy acid form in the cytosol. simvastatin-acyl-glucuronide beta-glucuronidase, encoded by 1116021.3.1863_56.peg.
- H2O + 2-Sulfamoylacetylphenol Glucuronide -> D-glucuronate + H+ + 2-Sulfamoylacetylphenol in the cytosol. 2-Sulfamoylacetylphenol Glucuronide beta-glucuronidase, encoded by 1116021.3.1863_56.peg.
- H2O + SN38 glucuronide -> D-glucuronate + H+ + SN-38 in the cytosol. SN38 glucuronide beta-glucuronidase, encoded by 1116021.3.1863_56.peg.
- H2O + Sulfinpyrazone Glucuronide -> D-glucuronate + Sulfinpyrazone in the cytosol. Sulfinpyrazone Glucuronide beta-glucuronidase, encoded by 1116021.3.1863_56.peg.
- H2O + Sulfinpyrazone Sulfone Glucuronide -> D-glucuronate + Sulfinpyrazone Sulfone in the cytosol. Sulfinpyrazone Sulfone Glucuronide beta-glucuronidase, encoded by 1116021.3.1863_56.peg.
- H2O + Sitagliptin M3 (Ether Glucuronide Conjugate Of A Hydroxylated Derivative) -> D-glucuronate + Sitagliptin in the cytosol. Sitagliptin M3 (Ether Glucuronide Conjugate Of A Hydroxylated Derivative) beta-glucuronidase, encoded by 1116021.3.1863_56.peg.
- H2O + H+ + Sitagliptin M4 (N-Carbomyl Glucuronide Conjugate) -> CO2 + D-glucuronate + Sitagliptin in the cytosol. Sitagliptin M4 (N-Carbomyl Glucuronide Conjugate) beta-glucuronidase, encoded by 1116021.3.1863_56.peg.
- S-4-Hydroxywarfarin Glucuronate + H2O -> S-4-Hydroxywarfarin + D-glucuronate + 2 H+ in the cytosol. S-4-Hydroxywarfarin Glucuronate beta-glucuronidase, encoded by 1116021.3.1863_56.peg.
- S-6-Hydroxywarfarin Glucuronate + H2O -> S-6-Hydroxywarfarin + D-glucuronate + 2 H+ in the cytosol. S-6-Hydroxywarfarin Glucuronate beta-glucuronidase, encoded by 1116021.3.1863_56.peg.
- H2O + N-(2-Methyl-3-Chlorophenyl)-Anthranilic Acid -> D-glucuronate + H+ + Tolfenamic Acid in the cytosol. N-(2-Methyl-3-Chlorophenyl)-Anthranilic Acid beta-glucuronidase, encoded by 1116021.3.1863_56.peg.
- H2O + Troglitazone Glucuronide -> D-glucuronate + Troglitazone in the cytosol. Troglitazone Glucuronide beta-glucuronidase, encoded by 1116021.3.1863_56.peg.
- 2 H+ [periplasm] + NADH [cytosol] + NADP+ [cytosol] -> 2 H+ [cytosol] + NAD+ [cytosol] + NADPH [cytosol]. NAD(P) transhydrogenase, periplasmatic (EC 1.6.1.1), no gene assigned.
- H2O + N-(2-Hydroxymethyl-3-Chlorophenyl)-Anthranilic Acid -> D-glucuronate + H+ + Tolfenamic Acid 2 in the cytosol. N-(2-Hydroxymethyl-3-Chlorophenyl)-Anthranilic Acid beta-glucuronidase, encoded by 1116021.3.1863_56.peg.
- H2O + N-(2-Hydroxymethyl-3-Chloro-4-Hydroxyphenyl)-Anthranilic Acid -> D-glucuronate + H+ + Tolfenamic Acid 2A in the cytosol. N-(2-Hydroxymethyl-3-Chloro-4-Hydroxyphenyl)-Anthranilic Acid beta-glucuronidase, encoded by 1116021.3.1863_56.peg.
- H2O + N-(2-Formyl-3-Chlorophenyl) Anthranilic Acid -> D-glucuronate + H+ + Tolfenamic Acid 3 in the cytosol. N-(2-Formyl-3-Chlorophenyl) Anthranilic Acid beta-glucuronidase, encoded by 1116021.3.1863_56.peg.
- H2O + Tolfenamic Acid M4A -> D-glucuronate + H+ + Tolfenamic Acid 1A in the cytosol. Tolfenamic Acid M4A beta-glucuronidase, encoded by 1116021.3.1863_56.peg.
- H2O + N-(2-Methyl-3- Chloro-4-Hydroxyphenyl)-Anthranilic Acid -> D-glucuronate + H+ + Tolfenamic Acid 1A in the cytosol. N-(2-Methyl-3- Chloro-4-Hydroxyphenyl)-Anthranilic Acid beta-glucuronidase, encoded by 1116021.3.1863_56.peg.
- H2O + Tolfenamic Acid M5A -> D-glucuronate + Tolfenamic Acid 1B in the cytosol. Tolfenamic Acid M5A beta-glucuronidase, encoded by 1116021.3.1863_56.peg.
- H2O + Tolfenamic Acid M5B -> D-glucuronate + N-(2-Methyl-3-Chloro-5-Hydroxyphenyl)-Anthranilic Acid in the cytosol. Tolfenamic Acid M5B beta-glucuronidase, encoded by 1116021.3.1863_56.peg.
- H2O + N-(2-Methyl-3-Chloro-5-Hydroxyphenyl)-Anthranilic Acid -> D-glucuronate + H+ + Tolfenamic Acid 1B in the cytosol. N-(2-Methyl-3-Chloro-5-Hydroxyphenyl)-Anthranilic Acid beta-glucuronidase, encoded by 1116021.3.1863_56.peg.
- H2O + N-(2-Carboxy-3-Chlorophenyl)-Anthranilic Acid -> D-glucuronate + H+ + Tolfenamic Acid 4 in the cytosol. N-(2-Carboxy-3-Chlorophenyl)-Anthranilic Acid beta-glucuronidase, encoded by 1116021.3.1863_56.peg.
- H2O + N-(2-Methyl-3-Chloro-4-Metoxyphenyl)-Anthranilic Acid -> D-glucuronate + H+ + Tolfenamic Acid 1X in the cytosol. N-(2-Methyl-3-Chloro-4-Metoxyphenyl)-Anthranilic Acid beta-glucuronidase, encoded by 1116021.3.1863_56.peg.
- H2O + Telmisartan Glucuronide -> D-glucuronate + H+ + Telmisartan in the cytosol. Telmisartan Glucuronide beta-glucuronidase, encoded by 1116021.3.1863_56.peg.
- H2O + Tolcapone N-Acetyl Amino Glucuronide -> D-glucuronate + Tolcapone N-Acetyl Amino Metabolite in the cytosol. Tolcapone N-Acetyl Amino Glucuronide beta-glucuronidase, encoded by 1116021.3.1863_56.peg.
- H2O + Tolcapone Amine Glucuronide -> D-glucuronate + Tolcapone Amine Derivative in the cytosol. Tolcapone Amine Glucuronide beta-glucuronidase, encoded by 1116021.3.1863_56.peg.
- H2O + Tolcapone 3-Beta-D-Glucuronide -> D-glucuronate + Tolcapone in the cytosol. Tolcapone 3-Beta-D-Glucuronide beta-glucuronidase, encoded by 1116021.3.1863_56.peg.
- H2O + Tempol 1-O-Glucuronide And 4-O-Glucoside -> D-glucuronate + H+ + Tempol 4-O-Glucoside in the cytosol. Tempol 1-O-Glucuronide And 4-O-Glucoside beta-glucuronidase, encoded by 1116021.3.1863_56.peg.
- H2O + Tempol 4-O-Glucuronide -> D-glucuronate + H+ + Tempol Hydroxylamine in the cytosol. Tempol 4-O-Glucuronide beta-glucuronidase, encoded by 1116021.3.1863_56.peg.
- H2O + thiomethyl-sulphoxide-acetaminophen-glucuronide -> D-glucuronate + thiomethyl-sulphoxide-conjugate-acetaminophen in the cytosol. thiomethyl-sulphoxide-acetaminophen-glucuronide beta-glucuronidase, encoded by 1116021.3.1863_56.peg.
- 2 S-Adenosyl-L-homocysteine + Eltrombopag M3 (Glucuronide Conjugate) + 4 H+ + 2 NADH -> 2 S-Adenosyl-L-methionine + D-glucuronate + 2 NAD+ + Sb-611855 (Intermediate Of M3) in the cytosol. Eltrombopag M3 (Glucuronide Conjugate) beta-glucuronidase, encoded by 1116021.3.1863_56.peg.
- S-Adenosyl-L-methionine + glucuronide-conjugate of 3-methoxy-acetaminophen + H2O -> 3-methoxy-acetaminophen + S-Adenosyl-L-homocysteine + D-glucuronate + H+ in the cytosol. glucuronide-conjugate of 3-methoxy-acetaminophen beta-glucuronidase, encoded by 1116021.3.1863_56.peg.

Genes: 1116021.3.1863_56.peg, 1116021.3.2423_36.peg, 1116021.3.1632_48.peg, 1116021.3.306.peg